One subsystem of GCA_000012845.1 (dienerlab/2026_strain_course), a genome-scale metabolic model of an organism or community that the file does not name: 9 reactions and 6 genes.

1. Acetate:CoA ligase (AMP-forming), EC 6.2.1.1
   ATP + CoA + Acetate → H+ + AMP + PPi + Acetyl-CoA  (cytosol)
   Genes: CP000140_1_2286

2. ATP:acetate phosphotransferase, EC 2.7.2.1
   ATP + Acetate ⇌ ADP + Acetylphosphate  (cytosol)
   Genes: CP000140_1_3401 or CP000140_1_3615

3. ATP:acetate adenylyltransferase, EC 6.2.1.1
   ATP + Acetate → PPi + Acetyl adenylate  (cytosol)
   Genes: CP000140_1_2286

4. acetyl adenylate:CoA acetyltransferase, EC 6.2.1.1
   CoA + Acetyl adenylate → H+ + AMP + Acetyl-CoA  (cytosol)
   Genes: CP000140_1_2286

5. Formate:tetrahydrofolate ligase (ADP-forming), EC 6.3.4.3
   ATP + Formate + Tetrahydrofolate → ADP + Phosphate + 10-Formyltetrahydrofolate  (cytosol)
   Genes: CP000140_1_1028

6. 5,10-Methenyltetrahydrofolate 5-hydrolase(decyclizing), EC 3.5.4.9
   H2O + 5-10-Methenyltetrahydrofolate ⇌ H+ + 10-Formyltetrahydrofolate  (cytosol)
   Genes: CP000140_1_220

7. glycine synthase, EC 1.4.4.2
   NAD + Glycine + Tetrahydrofolate → CO2 + NADH + NH3 + 5-10-Methylenetetrahydrofolate  (cytosol)
   Genes: CP000140_1_467

8. 5,10-methylenetetrahydrofolate:NADP+ oxidoreductase, EC 1.5.1.5
   NADP + 5-10-Methylenetetrahydrofolate ⇌ NADPH + 5-10-Methenyltetrahydrofolate  (cytosol)
   Genes: CP000140_1_220

9. ATP:propanoate phosphotransferase, EC 2.7.2.15, 2.7.2.1
   ATP + Propionate ⇌ ADP + Propionyl phosphate  (cytosol)
   Genes: CP000140_1_3401 or CP000140_1_3615

Genes: CP000140_1_2286, CP000140_1_3401, CP000140_1_3615, CP000140_1_1028, CP000140_1_220, CP000140_1_467

Subsystem: reductive glycine pathway of autotrophic CO2 fixation